Model Exported from COBRA Toolbox (pkocabas80/iPichia2): Glutamate metabolism
Organism: Komagataella phaffii GS115
15 reactions and 10 genes.

- H2O + chitin (monomer) -> acetate + chitosan in the cytosol. chitin deacetylase, no gene assigned.
- d-glucosamine 1-phosphate <-> d-glucosamine 6-phosphate in the cytosol. phosphoglucosamine mutase (EC 5.4.2.10), no gene assigned.
- H2O + NADP+ + l-glutamate 5-semialdehyde -> 2 h+ + NADPH + l-glutamate in the mitochondrion. D1-pyrroline-5-carboxylate dehydrogenase, mitochondrial (EC 1.5.1.12), encoded by PAS_chr2-2_0496.
- H2O + l-glutamine -> ammonium + l-glutamate in the cytosol. glutaminase (EC 1.4.1.13, 1.4.7.1, 3.5.1.2), encoded by PAS_chr1-4_0392.
- h+ + l-glutamate -> CO2 + 4-aminobutanoate in the cytosol. Glutamate Decarboxylase (EC 4.1.1.15), encoded by PAS_chr3_0965 or PAS_chr2-1_0343.
- 2-oxoglutarate + 4-aminobutanoate -> l-glutamate + succinate semialdehyde in the cytosol. 4-aminobutyrate transaminase (EC 2.6.1.19), encoded by PAS_chr4_0677.
- H2O + l-glutamate + nad+ -> h+ + ammonium + 2-oxoglutarate + NADH in the cytosol. glutamate dehydrogenase (NAD) (EC 1.4.1.2, 1.4.1.3, 1.4.1.4), encoded by PAS_chr2-1_0311.
- h+ + 2-oxoglutarate + l-glutamine + NADPH -> 2 l-glutamate + NADP+ in the cytosol. glutamate synthase (NADPH) (EC 1.4.1.13), encoded by PAS_chr3_1024.
- H2O + l-glutamate + NADP+ -> h+ + ammonium + 2-oxoglutarate + NADPH in the cytosol. glutamate dehydrogenase (NADP), encoded by PAS_chr1-1_0107.
- 2 h+ + 2-oxoglutarate + l-glutamine + 2 reduced ferredoxin -> 2 l-glutamate + 2 oxidized ferredoxin in the cytosol. L-glutamate:ferredoxin oxidoreductase (transaminating), no gene assigned.
- h+ + 2-oxoglutarate + l-glutamine + NADH -> 2 l-glutamate + nad+ in the cytosol. glutamate synthase (NADH2) (EC 1.4.1.14), encoded by PAS_chr3_1024.
- H2O + NADP+ + succinate semialdehyde -> 2 h+ + NADPH + succinate in the cytosol. succinate-semialdehyde dehydrogenase (NADP) (EC 1.2.1.16, 1.2.1.79), encoded by PAS_chr1-3_0024.
- 2 H2O + nad+ + 1-pyrroline-5-carboxylate -> h+ + NADH + l-glutamate in the mitochondrion. 1-pyrroline-5-carboxylate dehydrogenase, mitochondrial (EC 1.2.1.88, 1.5.1.12), encoded by PAS_chr2-2_0496.
- h+ + NADPH + oxidized glutathione -> NADP+ + 2 reduced glutathione in the mitochondrion. glutathione oxidoreductase (EC 1.8.1.7), no gene assigned.
- Hydrogen peroxide + 2 reduced glutathione -> 2 H2O + oxidized glutathione in the mitochondrion. glutathione peroxidase, mitochondria (EC 1.11.1.9), encoded by PAS_chr2-2_0382.